One subsystem of Lactobacillus rhamnosus strain 526_LRHA (Tjmoutinho/Lactobacillus), a genome-scale metabolic model of Lacticaseibacillus rhamnosus: 10 reactions and 9 genes.
The model file names no subsystems; reactions are grouped by the subsystem or pathway that their identifiers have in BiGG, VMH, KEGG or MetaCyc, so a group may be only a fragment of its pathway.

1. sn-Glycero-3-phosphocholine glycerophosphohydrolase, EC 3.1.4.2, 3.1.4.46
   H2O + Glycerophosphocholine => H+ + Glycerol-3-phosphate + Choline  (cytosol)
   Genes: 47715__SBML_DOThSBML_DOT__peg_._2142 or 47715__SBML_DOThSBML_DOT__peg_._2707 or 47715__SBML_DOThSBML_DOT__peg_._3170

2. sn-Glycerol-3-phosphate:NADP+ 2-oxidoreductase, EC 1.1.1.94
   NADP + Glycerol-3-phosphate <=> NADPH + H+ + Glycerone-phosphate  (cytosol)
   Genes: 47715__SBML_DOThSBML_DOT__peg_._3018 or 47715__SBML_DOThSBML_DOT__peg_._3018

3. sn-Glycerol-3-phosphate:NAD+ 2-oxidoreductase, EC 1.1.1.8, 1.1.1.94
   NAD + Glycerol-3-phosphate <=> NADH + H+ + Glycerone-phosphate  (cytosol)
   Genes: 47715__SBML_DOThSBML_DOT__peg_._3018 or 47715__SBML_DOThSBML_DOT__peg_._3018

4. Acyl-CoA:glycerone-phosphate O-acyltransferase, EC 2.3.1.42
   Glycerone-phosphate + Acyl-CoA <=> CoA + Acylglycerone phosphate  (cytosol)
   Genes: 47715__SBML_DOThSBML_DOT__peg_._1898

5. sn-Glycerol-3-phosphate:(acceptor) 2-oxidoreductase, EC 1.1.5.3, 1.1.99.5
   FAD + H+ + Glycerol-3-phosphate <=> Glycerone-phosphate + FADH2  (cytosol)
   Genes: 47715__SBML_DOThSBML_DOT__peg_._1965

6. sn-Glycero-3-phosphoethanolamine glycerophosphohydrolase, EC 3.1.4.2, 3.1.4.46
   H2O + Glycerophosphoethanolamine <=> H+ + Glycerol-3-phosphate + Aminoethanol  (cytosol)
   Genes: 47715__SBML_DOThSBML_DOT__peg_._2142 or 47715__SBML_DOThSBML_DOT__peg_._2707 or 47715__SBML_DOThSBML_DOT__peg_._3170

7. CTP:sn-glycerol-3-phosphate cytidylyltransferase, EC 2.7.7.39
   CTP + Glycerol-3-phosphate => PPi + CDPglycerol  (cytosol)

8. ethanolamine ammonia-lyase (acetaldehyde-forming), EC 4.3.1.7
   Aminoethanol <=> NH3 + Acetaldehyde  (cytosol)
   Genes: 47715__SBML_DOThSBML_DOT__peg_._1067

9. ATP:choline phosphotransferase, EC 2.7.1.32
   ATP + Choline <=> ADP + H+ + Phosphocholine  (cytosol)
   Genes: 47715__SBML_DOThSBML_DOT__peg_._2923

10. CTP:ethanolamine-phosphate cytidylyltransferase, EC 2.7.7.14
   CTP + Phosphoethanolamine <=> PPi + CDPethanolamine  (cytosol)
   Genes: 47715__SBML_DOThSBML_DOT__peg_._2200

Subsystem: Glycerophospholipid metabolism